Salmonella enterica serotype O:54 O antigen biosynthesis in an organism or community that the file does not name
Subsystem of L_lactis_310 (DriesClose/Validation-PaRMMoSaHN), a genome-scale metabolic model of an organism or community that the file does not name. It holds 4 reactions and 2 genes.

reaction | equation | compartment | EC | gene rule | PMID
UDP-N-acetyl-D-glucosamine 2-epimerase | H2O + UDP-N-acetylglucosamine => UDP + N-Acetyl-D-mannosamine | cytosol | 5.1.3.14 | MAHDIM_07225 | -
UDP-N-acetyl-D-glucosamine 2-epimerase | UDP-N-acetylglucosamine <=> UDP-N-acetyl-D-mannosamine | cytosol | 5.1.3.14 | MAHDIM_07225 | -
N-acetyl-D-mannosamine N-acetylmannosaminohydrolase | H2O + UDP-N-acetyl-D-mannosamine => UDP + N-Acetyl-D-mannosamine | cytosol | 5.1.3.14 | MAHDIM_07225 | -
UDP-N-acetyl-D-glucosamine:undecaprenyl-phosphate N-acetyl-D-glucosamine phosphotransferase | UDP-N-acetylglucosamine + Undecaprenylphosphate <=> UMP + Undecaprenyl diphospho N-acetyl-glucosamine | cytosol | 2.7.8.33 | MAHDIM_10180 | -